Integrated stress response (ISR) signaling pathway - Burkholderia mallei ATCC 23344
KEGG pathway bma04156
Organism: Burkholderia mallei ATCC 23344 (Prokaryotes > Bacteria > Betaproteobacteria > Burkholderia)
Derived from the reference map by orthology, which does not show that the pathway is active here.
Class: Cellular Processes > Cell growth and death

Genes
  htpG (BMA1947): heat shock protein HtpG [K04079]
  BMAA_tRNA-Met-1: tRNA-Met [K14230]
  BMA_tRNA-Met-2: tRNA-Met [K14230]
  BMA_tRNA-Met-3: tRNA-Met [K14230]
  BMA_tRNA-Met-4: tRNA-Met [K14230]
  dnaK (BMA2326): chaperone protein DnaK [K04043]
  groEL (BMA2001): chaperonin, 60 kDa [K04077; EC 5.6.1.7]
  BMA0222: ChaC-related protein [K07232; EC 4.3.2.7]
